626932.184 (emmamglass/ProbioticsAndWomensHealth): Glycerophospholipid metabolism
Organism: Alistipes indistinctus
20 reactions and 14 genes.
The model file names no subsystems; reactions are grouped by the subsystem or pathway that their identifiers have in BiGG, VMH, KEGG or MetaCyc, so a group may be only a fragment of its pathway.
Identifiers like ald:GFH31_06205 are KEGG genes, often of other species, which seem to stand in for this genome's matching genes.

- Lecithin + H2O <-> 2-Lysolecithin + Fatty acid + H+ in the cytosol. Phosphatidylcholine 2-acylhydrolase (EC 3.1.1.4), encoded by ald:GFH31_06205.
- H2O + 2-Lysolecithin <-> Carboxylic acid + H+ + Glycerophosphocholine in the cytosol. 2-Lysophosphatidylcholine Acylhydrolase (EC 3.1.1.5), encoded by aym:YM304_37040.
- ps_BS + H2O <-> 2-Acyl-sn-glycero-3-phosphoserine + Carboxylic acid + H+ in the cytosol. Phosphatidylserine 1-acylhydrolase (EC 3.1.1.32), encoded by ald:GFH31_06205.
- Phosphatidylethanolamine + H2O <-> L-2-Lysophosphatidylethanolamine + Carboxylic acid + H+ in the cytosol. Phosphatidylethanolamine 2-acylhydrolase (EC 3.1.1.4), encoded by ald:GFH31_06205.
- H2O + Phosphatidylethanolamine <-> L-1-Lysophosphatidylethanolamine + Carboxylic acid + H+ in the cytosol. Phosphatidylethanolamine 1-acylhydrolase (EC 3.1.1.32), encoded by ald:GFH31_06205.
- L-1-Lysophosphatidylethanolamine + H2O <-> Carboxylic acid + H+ + Glycerophosphoethanolamine in the cytosol. L-2-Lysophosphatidylethanolamine aldehydohydrolase (EC 3.1.1.5), encoded by aym:YM304_37040.
- H2O + L-2-Lysophosphatidylethanolamine <-> Carboxylic acid + H+ + Glycerophosphoethanolamine in the cytosol. 1-Acyl-sn-glycero-3-phosphoethanolamine aldehydohydrolase (EC 3.1.1.5), encoded by aym:YM304_37040.
- Glycerophosphoethanolamine + H2O -> Aminoethanol + H+ + Glycerol-3-phosphate in the cytosol. Glycerophosphodiester phosphodiesterase (Glycerophosphoethanolamine) (EC 3.1.4.2, 3.1.4.46), encoded by psac:PSM36_1291 or bcf:bcf_13095 or euz:DVS28_a5011.
- Glycerol-3-phosphate + NAD <-> Glycerone-phosphate + NADH + H+ in the cytosol. 1.1.1.8-RXN (EC 1.1.1.94), encoded by ald:GFH31_07160.
- NADP + Glycerol-3-phosphate <-> NADPH + H+ + Glycerone-phosphate in the cytosol. Glycerol-3-Phosphate Dehydrogenase (Nad(P)+)-(Nadp) (EC 1.1.1.94), encoded by ald:GFH31_07160.
- FAD + Glycerol-3-phosphate <-> Glycerone-phosphate + FADH2 in the cytosol. RXN-6841 (EC 1.1.5.3, 1.1.99.5), encoded by ash:AL1_19890.
- DL-Glyceryl 1-phosphate + NAD <-> NADH + H+ + Glycerone-phosphate in the cytosol. Sn-Glycerol-1-Phosphate:Nad 2-Oxidoreductase (EC 1.1.1.261), encoded by bcae:A4V03_00550.
- NADP + DL-Glyceryl 1-phosphate <-> NADPH + H+ + Glycerone-phosphate in the cytosol. Sn-Glycerol-1-Phosphate:Nadp 2-Oxidoreductase (EC 1.1.1.261), encoded by bcae:A4V03_00550.
- Glycerophosphocholine + H2O -> Choline + H+ + Glycerol-3-phosphate in the cytosol. Sn-Glycero-3-Phosphocholine Glycerophosphohydrolase (EC 3.1.4.2, 3.1.4.46), encoded by psac:PSM36_1291 or bcf:bcf_13095 or euz:DVS28_a5011.
- H2O + 3-Lysolecithin <-> H+ + Glycerophosphocholine + Fatty acid in the cytosol. 2-Acyl-sn-glycero-3-phosphocholine acylhydrolase (EC 3.1.1.5), encoded by aym:YM304_37040.
- H2O + Lecithin <-> 3-Lysolecithin + H+ + Fatty acid in the cytosol. Phosphatidylcholine 1-acylhydrolase (EC 3.1.1.32), encoded by ald:GFH31_06205.
- H+ + ps_BS <-> CO2 + Phosphatidylethanolamine in the cytosol. Phsophatidyl-L-serine carboxy-lyase (EC 4.1.1.65), encoded by ald:GFH31_10475.
- Phosphatidylglycerophosphate + H2O <-> Phosphate + Phosphatidylglycerol in the cytosol. Phosphatidylglycerophosphate phosphohydrolase (EC 3.1.3.27), encoded by pcu:PC_RS00580 or pit:PIN17_A0288.
- 2 Phosphatidylglycerol <-> Cardiolipin + Glycerol in the cytosol. cardiolipin synthase (EC 2.7.8.-), encoded by xph:XppCFBP6546_13635 or ald:GFH31_05490.
- CTP + 1,2-diacyl-sn-glycerol 3-phosphate <-> PPi + CDP-diacylglycerol in the cytosol. CTP:phosphatidate cytidyltransferase (EC 2.7.7.41), encoded by ald:GFH31_10480.